Folate Metabolism in an organism or community that the file does not name
Subsystem of RU47_model (JuanJ092/RU47-modelos), a genome-scale metabolic model of an organism or community that the file does not name. It holds 12 reactions and 25 genes.
The model file names no subsystems; reactions are grouped by the subsystem or pathway that their identifiers have in BiGG, VMH, KEGG or MetaCyc, so a group may be only a fragment of its pathway.

1. Glycolaldehyde dehydrogenase, EC 1.2.1.21
   Glycolaldehyde + H2O + NAD+ → Glycolate + 2 H+ + NADH  (cytosol)
   Genes: WP_034148108.1 or WP_057713475.1 or WP_090454232.1 or WP_090454923.1 or WP_090454970.1 or WP_090455100.1

2. 2-amino-4-hydroxy-6-hydroxymethyldihydropteridine diphosphokinase
   2 Amino 4 hydroxy 6 hydroxymethyl 7 8 dihydropteridine + ATP → 2 Amino 4 hydroxy 6 hydroxymethyl 7 8 dihydropteridine diphosphate + AMP + H+  (cytosol)
   Genes: WP_090451439.1 or WP_090451754.1

3. Dihydropteroate synthase, EC 2.5.1.15
   2 Amino 4 hydroxy 6 hydroxymethyl 7 8 dihydropteridine diphosphate + 4-Aminobenzoate → Dihydropteroate + Diphosphate  (cytosol)
   Genes: WP_007974947.1 or WP_090453033.1

4. Aminomethyltransferase, EC 2.1.2.10
   5-Formyltetrahydrofolate + H+ → H2O + 5,10-Methenyltetrahydrofolate  (cytosol)
   Genes: WP_090452064.1 or WP_090457442.1

5. Methenyltetrahydrofolate cyclohydrolase, EC 1.5.1.15, 3.5.4.9
   H2O + 5,10-Methenyltetrahydrofolate ⇌ 10-Formyltetrahydrofolate + H+  (cytosol)
   Genes: WP_046043051.1

6. Formyltetrahydrofolate deformylase, EC 3.5.1.10
   10-Formyltetrahydrofolate + H2O → Formate + H+ + 5,6,7,8-Tetrahydrofolate  (cytosol)
   Genes: WP_007981374.1 or WP_057713501.1

7. Glycine Cleavage System, EC 1.4.4.2, 1.8.1.4, 2.1.2.10
   Glycine + NAD+ + 5,6,7,8-Tetrahydrofolate → CO2 + 5,10-Methylenetetrahydrofolate + NADH + Ammonium  (cytosol)
   Genes: (WP_007996035.1 and WP_007998079.1 and WP_090457439.1 and WP_090457442.1) or (WP_007998079.1 and WP_090452060.1 and WP_090452062.1 and WP_090452064.1)

8. Methylenetetrahydrofolate dehydrogenase (NADP), EC 1.5.1.5
   5,10-Methylenetetrahydrofolate + NADP+ ⇌ 5,10-Methenyltetrahydrofolate + NADPH  (cytosol)
   Genes: WP_046043051.1

9. Tetrahydrofolate aminomethyltransferase, EC 2.1.2.10
   H2O + 5,10-Methenyltetrahydrofolate → 5-Formyltetrahydrofolate + H+  (cytosol)
   Genes: WP_057712999.1 or WP_057713225.1

10. 5 formethyltetrahydrofolate cyclo ligase, EC 6.3.3.2
   5-Formyltetrahydrofolate + ATP → ADP + 5,10-Methenyltetrahydrofolate + Phosphate  (cytosol)
   Genes: WP_008048703.1

11. Methylenetetrahydrofolate dehydrogenase  NAD, EC 1.5.1.15
   5,10-Methylenetetrahydrofolate + NAD+ → 5,10-Methenyltetrahydrofolate + NADH  (cytosol)
   Genes: WP_032829767.1

12. 5,10-methylenetetrahydrofolate reductase (NADH), EC 1.5.1.20
   2 H+ + 5,10-Methylenetetrahydrofolate + NADH → 5-Methyltetrahydrofolate + NAD+  (cytosol)
   Genes: WP_057712952.1

Genes: WP_007974947.1, WP_090453033.1, WP_090452064.1, WP_090457442.1, WP_008048703.1, WP_007981374.1, WP_057713501.1, WP_034148108.1, WP_057713475.1, WP_090454232.1, WP_090454923.1, WP_090454970.1, WP_090455100.1, WP_007996035.1, WP_007998079.1, WP_090457439.1, WP_090452060.1, WP_090452062.1, WP_090451439.1, WP_090451754.1, WP_046043051.1, WP_032829767.1, WP_057712952.1, WP_057712999.1, WP_057713225.1